A KEGG organism pathway
Organism: Listeria monocytogenes J1-220 (serotype 4b) (Prokaryotes > Bacteria > Bacilli > Listeria)
Projected from a reference pathway through KEGG orthologs, so not all of it need apply to this organism.
Only part of this genome's gene assignments is listed here. (part 2 of 2)

Reaction sequence 13 (genes listed for only part of it):
1. Cob(II)yrinate a,c diamide => Adenosyl cobyrinate a,c diamide. 2 ATP + 2 Cob(II)yrinate a,c diamide + [Reduced NADPH---hemoprotein reductase] <=> 2 Triphosphate + 2 Adenosyl cobyrinate a,c diamide + [Oxidized NADPH---hemoprotein reductase] (R12184, EC 2.5.1.17). Catalysed by cob(I)alamin adenosyltransferase: LM1816_08488.
2. Adenosyl cobyrinate a,c diamide => Adenosyl cobyrinate hexaamide. Adenosyl cobyrinate a,c diamide + 4 L-Glutamine + 4 ATP + 4 H2O <=> Adenosyl cobyrinate hexaamide + 4 L-Glutamate + 4 Orthophosphate + 4 ADP (R05225, EC 6.3.5.10). Catalysed by adenosylcobyric acid synthase: LM1816_08483.
3. Adenosyl cobyrinate hexaamide => Adenosyl cobinamide. ATP + Adenosyl cobyrinate hexaamide + (R)-1-Aminopropan-2-ol <=> ADP + Orthophosphate + Adenosyl cobinamide (R07302, EC 6.3.1.10). Catalysed by adenosylcobinamide-phosphate synthase: LM1816_08393.
4. Adenosyl cobinamide => Adenosyl cobinamide phosphate. Adenosyl cobinamide + ATP <=> Adenosyl cobinamide phosphate + ADP (R05221, EC 2.7.1.156). Catalysed by adenosylcobinamide kinase / adenosylcobinamide-phosphate guanylyltransferase: cobU (LM1816_01022). Alternatively: Adenosyl cobinamide + GTP <=> Adenosyl cobinamide phosphate + GDP (R06558, EC 2.7.1.156). Catalysed by adenosylcobinamide kinase / adenosylcobinamide-phosphate guanylyltransferase: cobU.
* Alternative to steps 3-4: Adenosyl cobyrinate hexaamide => Adenosyl cobinamide phosphate. Adenosyl cobyrinate hexaamide + D-1-Aminopropan-2-ol O-phosphate + ATP <=> Adenosyl cobinamide phosphate + ADP + Orthophosphate (R06529, EC 6.3.1.10). Catalysed by adenosylcobinamide-phosphate synthase: LM1816_08393.
5. Adenosyl cobinamide phosphate => Adenosine-GDP-cobinamide. Adenosyl cobinamide phosphate + GTP <=> Adenosine-GDP-cobinamide + Diphosphate (R05222, EC 2.7.7.62). Catalysed by adenosylcobinamide kinase / adenosylcobinamide-phosphate guanylyltransferase: cobU.
6. New starting compound: Dimethylbenzimidazole => N1-(5-Phospho-alpha-D-ribosyl)-5,6-dimethylbenzimidazole. Reaction R04148.
7. N1-(5-Phospho-alpha-D-ribosyl)-5,6-dimethylbenzimidazole => alpha-Ribazole. N1-(5-Phospho-alpha-D-ribosyl)-5,6-dimethylbenzimidazole + H2O <=> alpha-Ribazole + Orthophosphate (R04594, EC 3.1.3.73). Catalysed by alpha-ribazole phosphatase: cobC (LM1816_01032).
8. Adenosine-GDP-cobinamide + alpha-Ribazole => Cobamide coenzyme. Cobamide coenzyme + GMP <=> Adenosine-GDP-cobinamide + alpha-Ribazole (R05223, EC 2.7.8.26). Catalysed by adenosylcobinamide-GDP ribazoletransferase: cobS (LM1816_01027).

Reaction sequence 14 (genes listed for only part of it):
1. Malonyl-[acyl-carrier protein] => Malonyl-[acp] methyl ester. Reaction R09543.
2. Malonyl-[acp] methyl ester => 3-Ketoglutaryl-[acp] methyl ester. Malonyl-[acp] methyl ester + Malonyl-[acyl-carrier protein] <=> 3-Ketoglutaryl-[acp] methyl ester + CO2 + Acyl-carrier protein (R10115, EC 2.3.1.179). Catalysed by 3-oxoacyl-[acyl-carrier-protein] synthase II: fabF (LM1816_17255).
3. 3-Ketoglutaryl-[acp] methyl ester => 3-Hydroxyglutaryl-[acp] methyl ester. 3-Ketoglutaryl-[acp] methyl ester + NADPH + H+ <=> 3-Hydroxyglutaryl-[acp] methyl ester + NADP+ (R10116, EC 1.1.1.100). Catalysed by 3-oxoacyl-[acyl-carrier protein] reductase: LM1816_04813, fabG (LM1816_11202), LM1816_19785.
4. 3-Hydroxyglutaryl-[acp] methyl ester => Enoylglutaryl-[acp] methyl ester. 3-Hydroxyglutaryl-[acp] methyl ester <=> Enoylglutaryl-[acp] methyl ester + H2O (R10117, EC 4.2.1.59). Catalysed by 3-hydroxyacyl-[acyl-carrier-protein] dehydratase: fabZ (LM1816_15757).
5. Enoylglutaryl-[acp] methyl ester => Glutaryl-[acp] methyl ester. Enoylglutaryl-[acp] methyl ester + NADPH + H+ <=> Glutaryl-[acp] methyl ester + NADP+ (R10118, EC 1.3.1.10). Catalysed by enoyl-[acyl-carrier protein] reductase I: fabI (LM1816_13192).
6. Glutaryl-[acp] methyl ester => 3-Ketopimeloyl-[acp] methyl ester. Glutaryl-[acp] methyl ester + Malonyl-[acyl-carrier protein] <=> 3-Ketopimeloyl-[acp] methyl ester + CO2 + Acyl-carrier protein (R10119, EC 2.3.1.179). Catalysed by 3-oxoacyl-[acyl-carrier-protein] synthase II: fabF.
7. 3-Ketopimeloyl-[acp] methyl ester => 3-Hydroxypimeloyl-[acp] methyl ester. 3-Ketopimeloyl-[acp] methyl ester + NADPH + H+ <=> 3-Hydroxypimeloyl-[acp] methyl ester + NADP+ (R10120, EC 1.1.1.100). Catalysed by 3-oxoacyl-[acyl-carrier protein] reductase: LM1816_04813, fabG, LM1816_19785.
8. 3-Hydroxypimeloyl-[acp] methyl ester => Enoylpimeloyl-[acp] methyl ester. 3-Hydroxypimeloyl-[acp] methyl ester <=> Enoylpimeloyl-[acp] methyl ester + H2O (R10121, EC 4.2.1.59). Catalysed by 3-hydroxyacyl-[acyl-carrier-protein] dehydratase: fabZ.
9. Enoylpimeloyl-[acp] methyl ester => Pimeloyl-[acyl-carrier protein] methyl ester. Enoylpimeloyl-[acp] methyl ester + NADPH + H+ <=> Pimeloyl-[acyl-carrier protein] methyl ester + NADP+ (R10122, EC 1.3.1.10). Catalysed by enoyl-[acyl-carrier protein] reductase I: fabI.
10. Pimeloyl-[acyl-carrier protein] methyl ester => Pimeloyl-[acyl-carrier protein]. Reaction R09725.

Reaction sequence 15 (genes listed for only part of it):
1. Uroporphyrinogen III => Precorrin 2. Reaction R03194 (cobA), as in step 1 of reaction sequence 1.
2. Precorrin 2 => Precorrin 3A. S-Adenosyl-L-methionine + Precorrin 2 <=> S-Adenosyl-L-homocysteine + Precorrin 3A + H+ (R03948, EC 2.1.1.130). Catalysed by precorrin-2/cobalt-factor-2 C20-methyltransferase: LM1816_08458.
3. Precorrin 3A => Precorrin 3B. Reaction R05217.
4. Precorrin 3B => Precorrin 4. S-Adenosyl-L-methionine + Precorrin 3B <=> S-Adenosyl-L-homocysteine + Precorrin 4 (R05180, EC 2.1.1.131). Catalysed by precorrin-3B C17-methyltransferase / cobalt-factor III methyltransferase: cobJ.
5. Precorrin 4 => Precorrin 5. S-Adenosyl-L-methionine + Precorrin 4 <=> S-Adenosyl-L-homocysteine + Precorrin 5 (R05181, EC 2.1.1.133). Catalysed by precorrin-4/cobalt-precorrin-4 C11-methyltransferase: LM1816_08418.
6. Precorrin 5 => Precorrin 6X. Reaction R05219.
7. Precorrin 6X => Precorrin 6Y. Precorrin 6Y + NADP+ <=> Precorrin 6X + NADPH + H+ (R05150, EC 1.3.1.54). Catalysed by precorrin-6A/cobalt-precorrin-6A reductase: cobK.
8. Precorrin 6Y => Precorrin 8X. Reaction R05149.
9. Precorrin 8X <=> Hydrogenobyrinate (R05177, EC 5.4.99.61). Catalysed by precorrin-8X/cobalt-precorrin-8 methylmutase: LM1816_08398.
10. Hydrogenobyrinate => Hydrogenobyrinate a,c diamide. Hydrogenobyrinate + 2 L-Glutamine + 2 ATP + 2 H2O <=> Hydrogenobyrinate a,c diamide + 2 Orthophosphate + 2 L-Glutamate + 2 ADP (R05224, EC 6.3.5.9). Catalysed by cobyrinic acid a,c-diamide synthase: LM1816_18660.
11. Hydrogenobyrinate a,c diamide => Cob(II)yrinate a,c diamide. Reaction R05227.

Reaction sequence 16:
1. L-Glutamine => Carbamoyl phosphate. 2 ATP + L-Glutamine + HCO3- + H2O <=> 2 ADP + Orthophosphate + L-Glutamate + Carbamoyl phosphate (R00575, EC 6.3.5.5). Catalysed by carbamoyl-phosphate synthase large subunit: carB (LM1816_11367); carbamoyl-phosphate synthase small subunit: carA (LM1816_11372).
2. Carbamoyl phosphate => N-Carbamoyl-L-aspartate. Carbamoyl phosphate + L-Aspartate <=> Orthophosphate + N-Carbamoyl-L-aspartate (R01397, EC 2.1.3.2). Catalysed by aspartate carbamoyltransferase catalytic subunit: LM1816_11382.
3. N-Carbamoyl-L-aspartate => (S)-Dihydroorotate. (S)-Dihydroorotate + H2O <=> N-Carbamoyl-L-aspartate (R01993, EC 3.5.2.3). Catalysed by dihydroorotase: LM1816_11377.
4. (S)-Dihydroorotate => Orotate. (S)-Dihydroorotate + NAD+ <=> Orotate + H+ + NADH (R01869, EC 1.3.1.14). Catalysed by dihydroorotate dehydrogenase (NAD+) catalytic subunit: LM1816_17485.
5. Orotate + 5-Phospho-alpha-D-ribose 1-diphosphate => Orotidine 5'-phosphate. Orotidine 5'-phosphate + Diphosphate <=> Orotate + 5-Phospho-alpha-D-ribose 1-diphosphate (R01870, EC 2.4.2.10). Catalysed by orotate phosphoribosyltransferase: LM1816_11342.
6. Orotidine 5'-phosphate => UMP. Orotidine 5'-phosphate <=> UMP + CO2 (R00965, EC 4.1.1.23). Catalysed by orotidine-5'-phosphate decarboxylase: pyrF (LM1816_11347).

Reaction sequence 17:
1. L-Glutamate => gamma-L-Glutamyl-L-cysteine. ATP + L-Glutamate + L-Cysteine <=> ADP + Orthophosphate + gamma-L-Glutamyl-L-cysteine (R00894, EC 6.3.2.2). Catalysed by glutamate---cysteine ligase: gshAB (LM1816_02962).
2. gamma-L-Glutamyl-L-cysteine => Glutathione. ATP + gamma-L-Glutamyl-L-cysteine + Glycine <=> ADP + Orthophosphate + Glutathione (R00497, EC 6.3.2.3). Catalysed by glutamate---cysteine ligase / glutathione synthase: gshAB.

Further reactions:
* 5-Amino-6-(5'-phospho-D-ribitylamino)uracil => 5-Amino-6-(1-D-ribitylamino)uracil. 5-Amino-6-(5'-phospho-D-ribitylamino)uracil + H2O <=> 5-Amino-6-(1-D-ribitylamino)uracil + Orthophosphate (R07280, EC 3.1.3.104). Catalysed by 5-amino-6-(5-phospho-D-ribitylamino)uracil phosphatase: LM1816_10527.
* Riboflavin => FMN. ATP + Riboflavin <=> ADP + FMN (R00549, EC 2.7.1.26). Catalysed by riboflavin kinase / FMN adenylyltransferase: LM1816_15312.
* FMN => FAD. ATP + FMN <=> Diphosphate + FAD (R00161, EC 2.7.7.2). Catalysed by riboflavin kinase / FMN adenylyltransferase: LM1816_15312.
* Adenylyl-[sulfur-carrier protein] => Thiocarboxy-[sulfur-carrier protein]. [Enzyme]-S-sulfanylcysteine + Adenylyl-[sulfur-carrier protein] + Reduced acceptor <=> AMP + Thiocarboxy-[sulfur-carrier protein] + [Enzyme]-cysteine + Acceptor (R07461, EC 2.8.1.4). Catalysed by tRNA uracil 4-sulfurtransferase: thiI (LM1816_09312).
* 4-Amino-2-methyl-5-(phosphooxymethyl)pyrimidine => 4-Amino-5-hydroxymethyl-2-methylpyrimidine diphosphate. ATP + 4-Amino-2-methyl-5-(phosphooxymethyl)pyrimidine <=> ADP + 4-Amino-5-hydroxymethyl-2-methylpyrimidine diphosphate (R04509, EC 2.7.4.7). Catalysed by hydroxymethylpyrimidine/phosphomethylpyrimidine kinase: thiD (LM1816_05393).
* 4-Amino-5-hydroxymethyl-2-methylpyrimidine diphosphate + 2-(2-Carboxy-4-methylthiazol-5-yl)ethyl phosphate => Thiamin monophosphate. 4-Amino-5-hydroxymethyl-2-methylpyrimidine diphosphate + 2-(2-Carboxy-4-methylthiazol-5-yl)ethyl phosphate <=> Thiamin monophosphate + Diphosphate + CO2 (R10712, EC 2.5.1.3). Catalysed by thiamine-phosphate pyrophosphorylase: LM1816_18140.
* 2-Methoxy-6-all-trans-polyprenyl-1,4-benzoquinol => 5-Methoxy-2-methyl-3-(all-trans-polyprenyl)benzene-1,4-diol. S-Adenosyl-L-methionine + 2-Methoxy-6-all-trans-polyprenyl-1,4-benzoquinol <=> S-Adenosyl-L-homocysteine + 5-Methoxy-2-methyl-3-(all-trans-polyprenyl)benzene-1,4-diol (R09737, EC 2.1.1.201). Catalysed by demethylmenaquinone methyltransferase / 2-methoxy-6-polyprenyl-1,4-benzoquinol methylase: menG.
* D-Fructose 6-phosphate => D-Mannose 6-phosphate. D-Mannose 6-phosphate <=> D-Fructose 6-phosphate (R00772, EC 5.3.1.8). Catalysed by mannose-6-phosphate isomerase: manA (LM1816_07628).
* D-Glucose 1-phosphate => UDP-glucose. UTP + D-Glucose 1-phosphate <=> Diphosphate + UDP-glucose (R00289, EC 2.7.7.9). Catalysed by UTP--glucose-1-phosphate uridylyltransferase: galU (LM1816_14212).
* 2-Oxo-3-hydroxy-4-phosphobutanoate <=> O-Phospho-4-hydroxy-L-threonine. O-Phospho-4-hydroxy-L-threonine + 2-Oxoglutarate <=> 2-Oxo-3-hydroxy-4-phosphobutanoate + L-Glutamate (R05085, EC 2.6.1.52). Catalysed by phosphoserine aminotransferase: serC (LM1816_03262).
* Thiamine => Thiamin diphosphate. ATP + Thiamine <=> AMP + Thiamin diphosphate (R00619, EC 2.7.6.2). Catalysed by thiamine pyrophosphokinase: LM1816_11257.
* D-Ribose 5-phosphate + D-Glyceraldehyde 3-phosphate + L-Glutamine => Pyridoxal phosphate. D-Ribose 5-phosphate + D-Glyceraldehyde 3-phosphate + L-Glutamine <=> Pyridoxal phosphate + L-Glutamate + 3 H2O + Orthophosphate (R10089, EC 4.3.3.6). Catalysed by pyridoxal 5'-phosphate synthase pdxS subunit: pdxS (LM1816_07573); pyridoxal 5'-phosphate synthase pdxT subunit: pdxT (LM1816_07578).
* Chorismate => 4-Amino-4-deoxychorismate. Chorismate + L-Glutamine <=> 4-Amino-4-deoxychorismate + L-Glutamate (R01716, EC 2.6.1.85). Catalysed by para-aminobenzoate synthetase component II: LM1816_02832, LM1816_19625; para-aminobenzoate synthetase component I: LM1816_19630; para-aminobenzoate synthetase / 4-amino-4-deoxychorismate lyase: pabB (LM1816_02837).
* 4-Amino-4-deoxychorismate => 4-Aminobenzoate. 4-Amino-4-deoxychorismate <=> 4-Aminobenzoate + Pyruvate (R05553, EC 4.1.3.38). Catalysed by para-aminobenzoate synthetase / 4-amino-4-deoxychorismate lyase: pabB.
* Phylloquinone => Phylloquinol. Phylloquinone + NADH + H+ <=> Phylloquinol + NAD+ (R03816, EC 1.6.5.2). Catalysed by NAD(P)H dehydrogenase (quinone): LM1816_17520; NAD(P)H dehydrogenase (quinone): LM1816_01777.
* Heme => Heme O. Heme + H2O + trans,trans-Farnesyl diphosphate <=> Heme O + Diphosphate (R07411, EC 2.5.1.141). Catalysed by heme o synthase: LM1816_17340.
* Heme O => Heme A. Heme O + H2O + 2 Acceptor <=> Heme A + 2 Reduced acceptor (R07412, EC 1.17.99.9). Catalysed by heme a synthase: LM1816_13272.
* GTP => 7,8-Dihydroneopterin 3'-triphosphate. GTP + H2O <=> 7,8-Dihydroneopterin 3'-triphosphate + Formate (R00424, EC 3.5.4.16). Catalysed by GTP cyclohydrolase IA: folE.
* 4-Methyl-5-(2-phosphooxyethyl)thiazole + 4-Amino-5-hydroxymethyl-2-methylpyrimidine diphosphate => Thiamin monophosphate. 4-Amino-5-hydroxymethyl-2-methylpyrimidine diphosphate + 4-Methyl-5-(2-phosphooxyethyl)thiazole <=> Diphosphate + Thiamin monophosphate (R03223, EC 2.5.1.3). Catalysed by thiamine-phosphate pyrophosphorylase: LM1816_18140.
* Menaquinone => Menaquinol. Menaquinone + H+ + NADH <=> Menaquinol + NAD+ (R02964, EC 1.6.5.2). Catalysed by NAD(P)H dehydrogenase (quinone): LM1816_17520; NAD(P)H dehydrogenase (quinone): LM1816_01777.
* NAD+ => NADP+. ATP + NAD+ <=> ADP + NADP+ (R00104, EC 2.7.1.23). Catalysed by NAD+ kinase: LM1816_12757, LM1816_13182.
* Dihydrofolate <=> Folate. Dihydrofolate + NAD+ <=> Folate + NADH + H+ (R02235, EC 1.5.1.3). Catalysed by dihydrofolate reductase: LM1816_11567.
* Folate => Tetrahydrofolate. Tetrahydrofolate + 2 NAD+ <=> Folate + 2 NADH + 2 H+ (R00937, EC 1.5.1.3). Catalysed by dihydrofolate reductase: LM1816_11567.
* Tetrahydrofolate <=> THF-L-glutamate. ATP + Tetrahydrofolate + L-Glutamate <=> ADP + Orthophosphate + THF-L-glutamate (R00942, EC 6.3.2.17). Catalysed by dihydrofolate synthase / folylpolyglutamate synthase: LM1816_06680.
* Folate => Tetrahydrofolate. Tetrahydrofolate + 2 NADP+ <=> Folate + 2 NADPH + 2 H+ (R00940, EC 1.5.1.3). Catalysed by dihydrofolate reductase: LM1816_11567.
* Dihydrofolate <=> Folate. Dihydrofolate + NADP+ <=> Folate + NADPH + H+ (R02236, EC 1.5.1.3). Catalysed by dihydrofolate reductase: LM1816_11567.
* Thiamine => 5-(2-Hydroxyethyl)-4-methylthiazole + 4-Amino-5-hydroxymethyl-2-methylpyrimidine. Thiamine + H2O <=> 4-Amino-5-hydroxymethyl-2-methylpyrimidine + 5-(2-Hydroxyethyl)-4-methylthiazole + H+ (R02133, EC 3.5.99.2). Catalysed by thiaminase (transcriptional activator TenA): tenA (LM1816_05383).
* 4-Amino-5-hydroxymethyl-2-methylpyrimidine => 4-Amino-2-methyl-5-(phosphooxymethyl)pyrimidine. ATP + 4-Amino-5-hydroxymethyl-2-methylpyrimidine <=> ADP + 4-Amino-2-methyl-5-(phosphooxymethyl)pyrimidine (R03471, EC 2.7.1.49). Catalysed by hydroxymethylpyrimidine/phosphomethylpyrimidine kinase: thiD.
* 5-(2-Hydroxyethyl)-4-methylthiazole => 4-Methyl-5-(2-phosphooxyethyl)thiazole. ATP + 5-(2-Hydroxyethyl)-4-methylthiazole <=> ADP + 4-Methyl-5-(2-phosphooxyethyl)thiazole (R04448, EC 2.7.1.50). Catalysed by hydroxyethylthiazole kinase: thiM (LM1816_05388).
* Enzyme N6-(dihydrolipoyl)lysine <=> Enzyme N6-(lipoyl)lysine. Enzyme N6-(dihydrolipoyl)lysine + NAD+ <=> Enzyme N6-(lipoyl)lysine + NADH + H+ (R07618, EC 1.8.1.4). Catalysed by dihydrolipoyl dehydrogenase: lpdA (LM1816_12542), lpdA (LM1816_15547).
* Pyridoxal <=> Pyridoxal phosphate. ATP + Pyridoxal <=> ADP + Pyridoxal phosphate (R00174, EC 2.7.1.35). Catalysed by pyridoxine kinase: pdxK (LM1816_00220).
* L-Methionine => S-Adenosyl-L-methionine. Orthophosphate + Diphosphate + S-Adenosyl-L-methionine <=> ATP + L-Methionine + H2O (R00177, EC 2.5.1.6). Catalysed by S-adenosylmethionine synthetase: LM1816_09717.
* Nicotinamide => Nicotinate. Nicotinamide + H2O <=> Nicotinate + Ammonia (R01268, EC 3.5.1.19). Catalysed by nicotinamidase/pyrazinamidase: LM1816_16007.
* Nicotinate => Nicotinate D-ribonucleotide. Nicotinate D-ribonucleotide + Diphosphate + ADP + Orthophosphate <=> Nicotinate + 5-Phospho-alpha-D-ribose 1-diphosphate + ATP + H2O + H+ (R01724, EC 6.3.4.21). Catalysed by nicotinate phosphoribosyltransferase: LM1816_16165.
* Cob(I)alamin => Cobamide coenzyme. ATP + Cob(I)alamin <=> Triphosphate + Cobamide coenzyme (R01492, EC 2.5.1.154, 2.5.1.17). Catalysed by cob(I)alamin adenosyltransferase: LM1816_08488; ethanolamine utilization cobalamin adenosyltransferase: LM1816_17890.
* Pyridoxine <=> Pyridoxine phosphate. ATP + Pyridoxine <=> ADP + Pyridoxine phosphate (R01909, EC 2.7.1.35). Catalysed by pyridoxine kinase: pdxK.
* L-Cysteine => [Enzyme]-S-sulfanylcysteine. [Enzyme]-cysteine + L-Cysteine <=> [Enzyme]-S-sulfanylcysteine + L-Alanine (R07460, EC 2.8.1.7). Catalysed by cysteine desulfurase: LM1816_06475, LM1816_09317, LM1816_19275.
* Octanoic acid => [Lipoyl-carrier protein E2]-N6-octanoyl-L-lysine. ATP + Octanoic acid + Lipoyl-carrier protein E2 <=> [Lipoyl-carrier protein E2]-N6-octanoyl-L-lysine + AMP + Diphosphate (R12429, EC 6.3.1.20). Catalysed by lipoate---protein ligase: LM1816_00720, LM1816_12992.
* 7,8-Dihydrobiopterin => Tetrahydrobiopterin. Tetrahydrobiopterin + NADP+ <=> 7,8-Dihydrobiopterin + NADPH + H+ (R11765, EC 1.5.1.3). Catalysed by dihydrofolate reductase: LM1816_11567.
* THF-polyglutamate <=> THF-polyglutamate. ATP + THF-polyglutamate(n) + L-Glutamate <=> ADP + Orthophosphate + THF-polyglutamate(n+1) (R04241, EC 6.3.2.17). Catalysed by dihydrofolate synthase / folylpolyglutamate synthase: LM1816_06680.

This pathway is Biosynthesis of cofactors - Listeria monocytogenes J1-220 (serotype 4b).
KEGG pathway lmoz01240

Modules complete in this genome:
* Tetrahydrofolate biosynthesis, GTP => THF (M00126)
* Adenine ribonucleotide biosynthesis, IMP => ADP,ATP (M00049)
* Pyrimidine ribonucleotide biosynthesis, UMP => UDP/UTP,CDP/CTP (M00052)
* C1-unit interconversion, prokaryotes (M00140)
* NAD biosynthesis, aspartate => quinolinate => NAD (M00115)
* Menaquinone biosynthesis, chorismate (+ polyprenyl-PP) => menaquinol (M00116)
* Pantothenate biosynthesis, valine/L-aspartate => pantothenate (M00119)
* Coenzyme A biosynthesis, pantothenate => CoA (M00120)
* Molybdenum cofactor biosynthesis, GTP => molybdenum cofactor (M00880)
* Heme biosynthesis, bacteria, glutamyl-tRNA => coproporphyrin III => heme (M00926)
* Pyridoxal phosphate biosynthesis, R5P + glyceraldehyde-3P + glutamine => pyridoxal-P (M00916)
* Cobalamin biosynthesis, anaerobic, uroporphyrinogen III => sirohydrochlorin => cobyrinate a,c-diamide (M00924)
